# Porphyrin metabolism - Erythrobacter sp. SDW2
KEGG pathway erys00860
Organism: Erythrobacter sp. SDW2 (Prokaryotes > Bacteria > Alphaproteobacteria > Erythrobacter)
Genes are placed on KEGG's reference pathway by orthology. The organism may not use every step.
Only part of this genome's gene assignments is listed here.
Class: Metabolism > Metabolism of cofactors and vitamins

[Heme biosynthesis, plants and bacteria, glutamate => heme (module M00121, partly present)]
1) L-Glutamate => L-Glutamyl-tRNA(Glu). tRNA(Glu) + L-Glutamate + ATP <=> L-Glutamyl-tRNA(Glu) + Diphosphate + AMP (R05578, EC 6.1.1.17). Catalysed by glutamyl-tRNA synthetase: gltX (LY632_01215), gltX (LY632_08250).
2) L-Glutamyl-tRNA(Glu) => (S)-4-Amino-5-oxopentanoate. Reaction R04109.
3) (S)-4-Amino-5-oxopentanoate => 5-Aminolevulinate. Reaction R02272.
4) 5-Aminolevulinate => Porphobilinogen. 2 5-Aminolevulinate <=> Porphobilinogen + 2 H2O (R00036, EC 4.2.1.24). Catalysed by porphobilinogen synthase: hemB (LY632_02770).
5) Porphobilinogen => Hydroxymethylbilane. 4 Porphobilinogen + H2O <=> Hydroxymethylbilane + 4 Ammonia (R00084, EC 2.5.1.61). Catalysed by hydroxymethylbilane synthase: hemC (LY632_05605).
6) Hydroxymethylbilane => Uroporphyrinogen III. Reaction R03165.
7) Uroporphyrinogen III => Coproporphyrinogen III. Uroporphyrinogen III <=> Coproporphyrinogen III + 4 CO2 (R03197, EC 4.1.1.37). Catalysed by uroporphyrinogen decarboxylase: hemE (LY632_02600).
8) Coproporphyrinogen III => Protoporphyrinogen IX. Coproporphyrinogen III + Oxygen <=> Protoporphyrinogen IX + 2 CO2 + 2 H2O (R03220, EC 1.3.3.3). Catalysed by coproporphyrinogen III oxidase: hemF (LY632_05175).
9) Protoporphyrinogen IX => Protoporphyrin. Reaction R03222 or R09489 or R12605.
10) Protoporphyrin => Heme. Protoporphyrin + Fe2+ <=> Heme + 2 H+ (R00310, EC 4.98.1.1). Catalysed by protoporphyrin/coproporphyrin ferrochelatase: hemH (LY632_04290).

[Further reactions]
* Uroporphyrinogen III => Precorrin 2. 2 S-Adenosyl-L-methionine + Uroporphyrinogen III <=> 2 S-Adenosyl-L-homocysteine + Precorrin 2 (R03194, EC 2.1.1.107). Catalysed by uroporphyrin-III C-methyltransferase: cobA (LY632_00990).
* Hydrogenobyrinate a,c diamide => Cob(II)yrinate a,c diamide. Hydrogenobyrinate a,c diamide + Cobalt ion + ATP + H2O <=> Cob(II)yrinate a,c diamide + Orthophosphate + ADP + H+ (R05227, EC 6.6.1.2). Catalysed by cobaltochelatase CobS: cobS (LY632_11530); cobaltochelatase CobT: cobT (LY632_06100).
* Coproporphyrin III => Fe-coproporphyrin III. Fe-coproporphyrin III + 2 H+ <=> Coproporphyrin III + Fe2+ (R11329, EC 4.99.1.9). Catalysed by protoporphyrin/coproporphyrin ferrochelatase: hemH.
* Glycine => 5-Aminolevulinate. Succinyl-CoA + Glycine <=> 5-Aminolevulinate + CoA + CO2 (R00830, EC 2.3.1.37). Catalysed by 5-aminolevulinate synthase: hemA (LY632_00325), hemA (LY632_09990).
* Uroporphyrinogen I => Coproporphyrinogen I. Uroporphyrinogen I <=> Coproporphyrinogen I + 4 CO2 (R04972, EC 4.1.1.37). Catalysed by uroporphyrinogen decarboxylase: hemE.
* Protoporphyrin => Magnesium protoporphyrin. ATP + Protoporphyrin + Magnesium cation + H2O <=> ADP + Orthophosphate + Magnesium protoporphyrin + 2 H+ (R03877, EC 6.6.1.1). Catalysed by magnesium chelatase subunit H: bchH (LY632_00375); magnesium chelatase subunit I: bchI (LY632_00505).
* Magnesium protoporphyrin => Magnesium protoporphyrin monomethyl ester. S-Adenosyl-L-methionine + Magnesium protoporphyrin <=> S-Adenosyl-L-homocysteine + Magnesium protoporphyrin monomethyl ester (R04237, EC 2.1.1.11). Catalysed by magnesium-protoporphyrin O-methyltransferase: bchM (LY632_00365).
* Magnesium protoporphyrin monomethyl ester => 13(1)-Hydroxy-magnesium-protoporphyrin IX 13-monomethyl ester. Magnesium protoporphyrin monomethyl ester + NADPH + H+ + Oxygen <=> 13(1)-Hydroxy-magnesium-protoporphyrin IX 13-monomethyl ester + NADP+ + H2O (R06265, EC 1.14.13.81). Catalysed by magnesium-protoporphyrin IX monomethyl ester (oxidative) cyclase: acsF (LY632_00335).
* 13(1)-Hydroxy-magnesium-protoporphyrin IX 13-monomethyl ester => 13(1)-Oxo-magnesium-protoporphyrin IX 13-monomethyl ester. 13(1)-Hydroxy-magnesium-protoporphyrin IX 13-monomethyl ester + NADPH + H+ + Oxygen <=> 13(1)-Oxo-magnesium-protoporphyrin IX 13-monomethyl ester + NADP+ + 2 H2O (R06266, EC 1.14.13.81). Catalysed by magnesium-protoporphyrin IX monomethyl ester (oxidative) cyclase: acsF.
* 13(1)-Oxo-magnesium-protoporphyrin IX 13-monomethyl ester => Divinylprotochlorophyllide. 13(1)-Oxo-magnesium-protoporphyrin IX 13-monomethyl ester + NADPH + H+ + Oxygen <=> Divinylprotochlorophyllide + NADP+ + 2 H2O (R06267, EC 1.14.13.81). Catalysed by magnesium-protoporphyrin IX monomethyl ester (oxidative) cyclase: acsF.
* Chlorophyllide => Chlorophyll a. Chlorophyllide + Phytyl diphosphate <=> Chlorophyll a + Diphosphate (R06284, EC 2.5.1.62). Catalysed by chlorophyll/bacteriochlorophyll a synthase: chlG (LY632_00405).
* Chlorophyllide => 3-Vinylbacteriochlorophyllide a. Chlorophyllide + 2 Reduced ferredoxin + ATP + H2O + 2 H+ <=> 3-Vinylbacteriochlorophyllide a + 2 Oxidized ferredoxin + ADP + Orthophosphate (R09053, EC 1.3.7.15). Catalysed by 3,8-divinyl chlorophyllide a/chlorophyllide a reductase subunit Y: bchY (LY632_00460); 3,8-divinyl chlorophyllide a/chlorophyllide a reductase subunit Z: bchZ (LY632_00455).
* 3-Vinylbacteriochlorophyllide a => 3-Hydroxyethylbacteriochlorophyllide a. 3-Vinylbacteriochlorophyllide a + H2O <=> 3-Hydroxyethylbacteriochlorophyllide a (R09054, EC 4.2.1.165). Catalysed by 3-vinyl bacteriochlorophyllide hydratase: bchF (LY632_00390).
* 3-Hydroxyethylbacteriochlorophyllide a => Bacteriochlorophyllide a. 3-Hydroxyethylbacteriochlorophyllide a + NAD+ <=> Bacteriochlorophyllide a + NADH + H+ (R09055, EC 1.1.1.396). Catalysed by bacteriochlorophyllide a dehydrogenase: bchC (LY632_00470).
* Bacteriochlorophyllide b => Geranylgeranyl bacteriochlorophyllide b. Bacteriochlorophyllide b + Geranylgeranyl diphosphate <=> Geranylgeranyl bacteriochlorophyllide b + Diphosphate (R11517, EC 2.5.1.133). Catalysed by chlorophyll/bacteriochlorophyll a synthase: chlG.
* Bacteriochlorophyllide a => Geranylgeranyl bacteriochlorophyllide a. Geranylgeranyl diphosphate + Bacteriochlorophyllide a <=> Geranylgeranyl bacteriochlorophyllide a + Diphosphate (R11514, EC 2.5.1.133). Catalysed by chlorophyll/bacteriochlorophyll a synthase: chlG.
* Chlorophyllide => 3-Hydroxyethylchlorophyllide a. Chlorophyllide + H2O <=> 3-Hydroxyethylchlorophyllide a (R09059, EC 4.2.1.165). Catalysed by 3-vinyl bacteriochlorophyllide hydratase: bchF.
* 3-Hydroxyethylchlorophyllide a => 3-Hydroxyethylbacteriochlorophyllide a. 3-Hydroxyethylchlorophyllide a + 2 Reduced ferredoxin + ATP + H2O + 2 H+ <=> 3-Hydroxyethylbacteriochlorophyllide a + 2 Oxidized ferredoxin + ADP + Orthophosphate (R09060, EC 1.3.7.15). Catalysed by 3,8-divinyl chlorophyllide a/chlorophyllide a reductase subunit Y: bchY; 3,8-divinyl chlorophyllide a/chlorophyllide a reductase subunit Z: bchZ.
* Chlorophyllide b => Chlorophyll b. Chlorophyllide b + Phytyl diphosphate <=> Chlorophyll b + Diphosphate (R09067, EC 2.5.1.62). Catalysed by chlorophyll/bacteriochlorophyll a synthase: chlG.
* Protochlorophyllide => Chlorophyllide. Chlorophyllide + Oxidized ferredoxin + 2 ADP + 2 Orthophosphate <=> Protochlorophyllide + Reduced ferredoxin + 2 ATP + 2 H2O (R06282, EC 1.3.7.7). Catalysed by light-independent protochlorophyllide reductase subunit L: bchL (LY632_00370); light-independent protochlorophyllide reductase subunit B: LY632_00380.
* Fe2+ => Fe3+. Oxygen + 4 Fe2+ + 4 H+ <=> 4 Fe3+ + 2 H2O (R00078, EC 1.16.3.1). Catalysed by bacterioferritin: bfr (LY632_13160).
